One subsystem of M6_S346.asm1 (Gibbons-Lab/2023_cdiff_venturelli), a genome-scale metabolic model of an organism or community that the file does not name: 6 reactions and 5 genes.
The model file names no subsystems; reactions are grouped by the subsystem or pathway that their identifiers have in BiGG, VMH, KEGG or MetaCyc, so a group may be only a fragment of its pathway.

- 2-Oxoglutarate + Beta-Alanine ⇌ L-Glutamate + Malonate semialdehyde in the cytosol. 3-Aminopropanoate 2-oxoglutarate aminotransferase, encoded by M6_S346_k141_91_81.
- 4-Aminobutanoate + Glyoxylate → Glycine + Succinic semialdehyde in the cytosol. A4GA, encoded by M6_S346_k141_59_234.
- 4-Aminobutanoate + Pyruvate → L-Alanine + Succinic semialdehyde in the cytosol. A4PA, encoded by M6_S346_k141_59_234.
- Acetamide + H2O → Acetate + Ammonium in the cytosol. Acetamidase (EC 3.5.1.4), encoded by M6_S346_k141_78_111. Rhea 45048, 45049; KEGG R00321; MetaNetX MNXR95815.
- L-Aspartate + H+ → L-Alanine + CO2 in the cytosol. Aspartate 4-decarboxylase (EC 4.1.1.12), encoded by M6_S346_k141_59_216. Rhea 12621, 12622; KEGG R00397; MetaNetX MNXR96078.
- Pyruvate + L-Serine → L-Alanine + Hydroxypyruvate in the cytosol. Serine-pyruvate aminotransferase (EC 2.6.1.51), encoded by M6_S346_k141_82_40. Rhea 22852, 22853; KEGG R00585; MetaNetX MNXR104504.

Subsystem: Alanine, aspartate and glutamate metabolism